One subsystem of AGORA2 Helicobacter pylori Hp A 14, a genome-scale metabolic model of Helicobacter pylori Hp A 14, version 2.01: 21 reactions and 20 genes.
Reactions are grouped by the subsystem they have in other AGORA2 strains.

1. Acetyl Coenzyme A Synthetase, EC 6.2.1.1
   Acetate + ATP + CoA → Acetyl-CoA + AMP + Diphosphate  (cytoplasm)
   Genes: WP_001175427.1 or AYS46_RS01810

2. pyruvate dehydrogenase (dihydrolipoamide) reversible, EC 2.3.1.12
   S-Acetyldihydrolipoamide + CoA ⇌ Acetyl-CoA + dihydrolipoamide  (cytoplasm)

3. pyruvate dehydrogenase (dihydrolipoamide dehydrogenase), EC 1.8.1.4
   dihydrolipoamide + NAD+ → H+ + lipoamide + NADH  (cytoplasm)

4. pyruvate dehydrogenase (lipoamide), EC 1.2.4.1
   H+ + lipoamide + Pyruvate → S-Acetyldihydrolipoamide + CO2  (cytoplasm)

5. alcohol dehydrogenase (ethanol), EC 1.1.1.1, 1.1.1.71
   Ethanol + NAD+ ⇌ Acetaldehyde + H+ + NADH  (cytoplasm)
   Genes: AYS46_RS05010 or AYS46_RS05010

6. Enolase, EC 4.2.1.11
   D-Glycerate 2-phosphate ⇌ H2O + Phosphoenolpyruvate  (cytoplasm)
   Genes: 992054.3.133_3.peg

7. Fructose-Bisphosphate Aldolase, EC 4.1.2.13
   D-Fructose 1,6-bisphosphate ⇌ Dihydroxyacetone phosphate + Glyceraldehyde 3-phosphate  (cytoplasm)
   Genes: 992054.3.155_5.peg

8. Triose-Phosphate Isomerase, EC 5.3.1.1
   Dihydroxyacetone phosphate ⇌ Glyceraldehyde 3-phosphate  (cytoplasm)
   Genes: 992054.3.172_45.peg

9. Glyceraldehyde-3-Phosphate Dehydrogenase, EC 1.2.1.12, 1.2.1.59
   Glyceraldehyde 3-phosphate + NAD+ + phosphate ⇌ 3-Phospho-D-glyceroyl phosphate + H+ + NADH  (cytoplasm)
   Genes: 992054.3.1314_11.peg or 992054.3.912_11.peg

10. Diphosphoglyceromutase, EC 5.4.2.4
   3-Phospho-D-glyceroyl phosphate ⇌ 2,3-bisphosphonato-D-glycerate(5-) + H+  (cytoplasm)
   Genes: AYS46_RS05900

11. Phosphoglycerate Kinase, EC 2.7.2.3
   3-Phospho-D-glycerate + ATP ⇌ 3-Phospho-D-glyceroyl phosphate + ADP  (cytoplasm)
   Genes: 992054.3.1313_30.peg

12. Fructose-Bisphosphatase, EC 3.1.3.11
   D-Fructose 1,6-bisphosphate + H2O → D-Fructose 6-phosphate + phosphate  (cytoplasm)
   Genes: 992054.3.1486_8.peg

13. beta-D-Glucose 6-phosphate ketol-isomerase, EC 5.3.1.9
   beta-D-glucose 6-phosphate ⇌ D-Fructose 6-phosphate  (cytoplasm)
   Genes: WP_000957612.1 or AYS46_RS05325

14. Glucose-6-Phosphate Isomerase, EC 5.3.1.9
   D-Glucose 6-phosphate ⇌ D-Fructose 6-phosphate  (cytoplasm)
   Genes: 992054.3.1125_27.peg

15. Hexokinase (D-Glucose:ATP), EC 2.7.1.1, 2.7.1.2
   ATP + D-glucose → ADP + D-Glucose 6-phosphate + H+  (cytoplasm)
   Genes: AYS46_RS05005 or WP_001126887.1

16. alpha-D-Glucose 6-phosphate ketol-isomerase, EC 5.3.1.9
   D-Glucose 6-phosphate ⇌ beta-D-glucose 6-phosphate  (cytoplasm)
   Genes: WP_000957612.1 or AYS46_RS05325

17. Phosphoglucomutase, EC 5.4.2.2, 5.4.2.5, 5.4.2.8
   D-Glucose 1-phosphate ⇌ D-Glucose 6-phosphate  (cytoplasm)
   Genes: AYS46_RS05900

18. ATPD-glucose 6-phosphotransferase, EC 2.7.1.1
   ATP + beta D-glucose → ADP + beta-D-glucose 6-phosphate + H+  (cytoplasm)
   Genes: AYS46_RS05005 or WP_001126887.1

19. Phosphofructokinase, EC 2.7.1.11
   ATP + D-Tagatose 6-phosphate → ADP + H+ + D-Tagatose 1,6-biphosphate  (cytoplasm)
   Genes: WP_000557923.1

20. Phosphoglycerate Mutase, EC 5.4.2.1, 5.4.2.11, 5.4.2.12
   D-Glycerate 2-phosphate ⇌ 3-Phospho-D-glycerate  (cytoplasm)
   Genes: 992054.3.968_34.peg

21. phosphoenolpyruvate synthase, EC 2.7.9.2
   ATP + H2O + Pyruvate → AMP + 2 H+ + Phosphoenolpyruvate + phosphate  (cytoplasm)
   Genes: WP_001269149.1 or AYS46_RS00435

Genes: WP_001175427.1, AYS46_RS01810, AYS46_RS05010, AYS46_RS05900, 992054.3.133_3.peg, 992054.3.155_5.peg, 992054.3.1486_8.peg, WP_000957612.1, AYS46_RS05325, 992054.3.1314_11.peg, 992054.3.912_11.peg, AYS46_RS05005, WP_001126887.1, WP_000557923.1, 992054.3.1125_27.peg, 992054.3.1313_30.peg, 992054.3.968_34.peg, WP_001269149.1, AYS46_RS00435, 992054.3.172_45.peg

Subsystem: Glycolysis/gluconeogenesis